A KEGG organism pathway
Organism: Chlamydia psittaci GR9 (Prokaryotes > Bacteria > Chlamydiota > Chlamydia)
The steps and any description are KEGG's general ones. This genome's genes are matched to them by orthology.

[Reactions]
[Dihydrolipoyllysine-residue succinyltransferase] S-glutaryldihydrolipoyllysine => Glutaryl-CoA. Glutaryl-CoA + Enzyme N6-(dihydrolipoyl)lysine <=> CoA + [Dihydrolipoyllysine-residue succinyltransferase] S-glutaryldihydrolipoyllysine (R02571, EC 2.3.1.61). Catalysed by 2-oxoglutarate dehydrogenase E2 component (dihydrolipoamide succinyltransferase): B598_0247, sucB (B598_0462).
Enzyme N6-(dihydrolipoyl)lysine => Enzyme N6-(lipoyl)lysine. Enzyme N6-(dihydrolipoyl)lysine + NAD+ <=> Enzyme N6-(lipoyl)lysine + NADH + H+ (R07618, EC 1.8.1.4). Catalysed by dihydrolipoyl dehydrogenase: lpdA (B598_1000).

Name of this pathway: Lysine degradation - Chlamydia psittaci GR9
KEGG pathway cpsg00310
Class: Metabolism > Amino acid metabolism
